One subsystem of Paracoccus_denitrificans_strain_DSM_413_SEED_model (Riemer1818/cattlelyst_models_2021), a genome-scale metabolic model of Paracoccus denitrificans: 7 reactions and 24 genes.
The model file names no subsystems; reactions are grouped by the subsystem or pathway that their identifiers have in BiGG, VMH, KEGG or MetaCyc, so a group may be only a fragment of its pathway.

reaction | equation | compartment | EC | gene rule | PMID
(S)-3-Hydroxybutanoyl-CoA:NAD+ oxidoreductase | NAD + (S)-3-Hydroxybutyryl-CoA ⇌ NADH + H+ + Acetoacetyl-CoA | cytosol_0 | 1.1.1.211, 1.1.1.35 | (fig|266.10.peg.3712 and (fig|266.10.peg.1267 or fig|266.10.peg.3751 or fig|266.10.peg.3712 or fig|266.10.peg.661 or fig|266.10.peg.2924 or fig|266.10.peg.4599)) or (fig|266.10.peg.1267 or fig|266.10.peg.4599 or fig|266.10.peg.2924 or fig|266.10.peg.3712 or fig|266.10.peg.661 or fig|266.10.peg.3751) | -
Acetyl-CoA:acetyl-CoA C-acetyltransferase | 2 Acetyl-CoA ⇌ CoA + Acetoacetyl-CoA | cytosol_0 | 2.3.1.9 | (fig|266.10.peg.3711 or fig|266.10.peg.4697 or fig|266.10.peg.3750 or fig|266.10.peg.1099) or (fig|266.10.peg.3711 or fig|266.10.peg.3393 or fig|266.10.peg.1099) | -
Glutaryl-CoA:(acceptor) 2,3-oxidoreductase (decarboxylating) | FAD + H+ + Glutaryl-CoA ⇌ CO2 + Crotonyl-CoA + FADH2 | cytosol_0 | 1.3.99.7 | fig|266.10.peg.3565 | -
Butanoyl-CoA:oxygen 2-oxidoreductase | Crotonyl-CoA + FADH2 → FAD + H+ + Butyryl-CoA | cytosol_0 | 1.3.3.6, 1.3.8.1, 1.3.99.- | fig|266.10.peg.3206 | -
(S)-3-Hydroxybutanoyl-CoA hydro-lyase | (S)-3-Hydroxybutyryl-CoA ⇌ H2O + Crotonyl-CoA | cytosol_0 | 4.2.1.-, 4.2.1.17, 4.2.1.55 | fig|266.10.peg.2053 or fig|266.10.peg.657 or fig|266.10.peg.255 or fig|266.10.peg.3361 or fig|266.10.peg.3257 or fig|266.10.peg.2924 or fig|266.10.peg.2321 | -
primary_alcohol:NAD+ oxidoreductase | NAD + 1-Alcohol ⇌ NADH + H+ + RCHO | cytosol_0 | 1.1.1.1, 1.1.1.71 | fig|266.10.peg.3019 or fig|266.10.peg.2967 or fig|266.10.peg.3258 or fig|266.10.peg.5147 or fig|266.10.peg.158 | -
(S)-3-Hydroxybutanoyl-CoA 3-epimerase | (S)-3-Hydroxybutyryl-CoA ⇌ (R)-3-Hydroxybutanoyl-CoA | cytosol_0 | 5.1.2.3 | (fig|266.10.peg.3712 or fig|266.10.peg.2924) or (fig|266.10.peg.2924 or fig|266.10.peg.3712) | -

Genes: fig|266.10.peg.3712, fig|266.10.peg.1267, fig|266.10.peg.3751, fig|266.10.peg.661, fig|266.10.peg.2924, fig|266.10.peg.4599, fig|266.10.peg.3711, fig|266.10.peg.4697, fig|266.10.peg.3750, fig|266.10.peg.1099, fig|266.10.peg.3393, fig|266.10.peg.3565, fig|266.10.peg.3206, fig|266.10.peg.3019, fig|266.10.peg.2967, fig|266.10.peg.3258, fig|266.10.peg.5147, fig|266.10.peg.158, fig|266.10.peg.2053, fig|266.10.peg.657, fig|266.10.peg.255, fig|266.10.peg.3361, fig|266.10.peg.3257, fig|266.10.peg.2321

Subsystem: Fatty Acid Degradation